Pathway: Metabolic pathways - Brucella melitensis M28 (part 2 of 6)
KEGG pathway bmz01100
Organism: Brucella melitensis M28 (Prokaryotes > Bacteria > Alphaproteobacteria > Brucella)
Derived from the reference map by orthology, which does not show that the pathway is active here.
Only part of this genome's gene assignments is listed here.

Adenine ribonucleotide degradation, AMP => Urate (module M00958, complete in this genome)
Step 7: Xanthine <=> Urate. Xanthine + NAD+ + H2O <=> Urate + NADH + H+ (R02103, EC 1.17.1.4). Catalysed by xanthine dehydrogenase small subunit: xdhA; xanthine dehydrogenase large subunit: xdhB.

Shikimate pathway, phosphoenolpyruvate + erythrose-4P => chorismate (module M00022, complete in this genome)
Step 1: Phosphoenolpyruvate + D-Erythrose 4-phosphate <=> 2-Dehydro-3-deoxy-D-arabino-heptonate 7-phosphate. Reaction R01826.
Step 2: 2-Dehydro-3-deoxy-D-arabino-heptonate 7-phosphate <=> 3-Dehydroquinate. 2-Dehydro-3-deoxy-D-arabino-heptonate 7-phosphate <=> 3-Dehydroquinate + Orthophosphate (R03083, EC 4.2.3.4). Catalysed by 3-dehydroquinate synthase: aroB (BM28_A2013).
Step 3: 3-Dehydroquinate <=> 3-Dehydroshikimate. 3-Dehydroquinate <=> 3-Dehydroshikimate + H2O (R03084, EC 4.2.1.10). Catalysed by 3-dehydroquinate dehydratase II: aroQ (BM28_A0919).
Step 4: 3-Dehydroshikimate <=> Shikimate. Shikimate + NADP+ <=> 3-Dehydroshikimate + NADPH + H+ (R02413, EC 1.1.1.25). Catalysed by shikimate dehydrogenase: aroE (BM28_A2055).
Step 5: Shikimate <=> Shikimate 3-phosphate. ATP + Shikimate <=> ADP + Shikimate 3-phosphate (R02412, EC 2.7.1.71). Catalysed by shikimate kinase: aroK (BM28_A2014).
Step 6: Shikimate 3-phosphate <=> 5-O-(1-Carboxyvinyl)-3-phosphoshikimate. Reaction R03460.
Step 7: 5-O-(1-Carboxyvinyl)-3-phosphoshikimate <=> Chorismate. 5-O-(1-Carboxyvinyl)-3-phosphoshikimate <=> Chorismate + Orthophosphate (R01714, EC 4.2.3.5). Catalysed by chorismate synthase: aroC (BM28_A0449).

Ornithine biosynthesis, glutamate => ornithine (module M00028, complete in this genome)
Step 1: L-Glutamate <=> N-Acetyl-L-glutamate. Acetyl-CoA + L-Glutamate <=> CoA + N-Acetyl-L-glutamate (R00259, EC 2.3.1.1). Catalysed by glutamate N-acetyltransferase / amino-acid N-acetyltransferase: argJ (BM28_A1931).
Step 2: N-Acetyl-L-glutamate <=> N-Acetyl-L-glutamate 5-phosphate. ATP + N-Acetyl-L-glutamate <=> ADP + N-Acetyl-L-glutamate 5-phosphate (R02649, EC 2.7.2.8). Catalysed by acetylglutamate kinase: BM28_B1003.
Step 3: N-Acetyl-L-glutamate 5-phosphate <=> N-Acetyl-L-glutamate 5-semialdehyde. N-Acetyl-L-glutamate 5-semialdehyde + Orthophosphate + NADP+ <=> N-Acetyl-L-glutamate 5-phosphate + NADPH + H+ (R03443, EC 1.2.1.38). Catalysed by N-acetyl-gamma-glutamyl-phosphate reductase: argC (BM28_A0797).
Step 4: N-Acetyl-L-glutamate 5-semialdehyde <=> N-Acetylornithine. N-Acetylornithine + 2-Oxoglutarate <=> N-Acetyl-L-glutamate 5-semialdehyde + L-Glutamate (R02283, EC 2.6.1.11). Catalysed by acetylornithine/N-succinyldiaminopimelate aminotransferase: argD.
Step 5: N-Acetylornithine <=> L-Ornithine. N-Acetylornithine + L-Glutamate <=> L-Ornithine + N-Acetyl-L-glutamate (R02282, EC 2.3.1.35). Catalysed by glutamate N-acetyltransferase / amino-acid N-acetyltransferase: argJ.

Guanine ribonucleotide biosynthesis, IMP => GDP,GTP (module M00050, complete in this genome)
Step 1: IMP <=> Xanthosine 5'-phosphate. IMP + NAD+ + H2O <=> Xanthosine 5'-phosphate + NADH + H+ (R01130, EC 1.1.1.205). Catalysed by IMP dehydrogenase: BM28_B0342.
Step 2: Xanthosine 5'-phosphate <=> GMP. ATP + Xanthosine 5'-phosphate + Ammonia <=> AMP + Diphosphate + GMP (R01230, EC 6.3.5.2). Catalysed by GMP synthase (glutamine-hydrolysing): guaA (BM28_B0352). Alternatively: ATP + Xanthosine 5'-phosphate + L-Glutamine + H2O <=> AMP + Diphosphate + GMP + L-Glutamate (R01231, EC 6.3.5.2). Catalysed by GMP synthase (glutamine-hydrolysing): guaA.
Step 3: GMP <=> GDP. ATP + GMP <=> ADP + GDP (R00332, EC 2.7.4.8). Catalysed by guanylate kinase: BM28_A0483.
Step 4: GDP <=> GTP. ATP + GDP <=> ADP + GTP (R00330, EC 2.7.4.6). Catalysed by nucleoside-diphosphate kinase: BM28_A0702.

Pyrimidine ribonucleotide biosynthesis, UMP => UDP/UTP,CDP/CTP (module M00052, complete in this genome)
Step 1: UMP <=> UDP. ATP + UMP <=> ADP + UDP (R00158, EC 2.7.4.22). Catalysed by uridylate kinase: pyrH (BM28_A1167).
Step 2: UDP <=> UTP. ATP + UDP <=> ADP + UTP (R00156, EC 2.7.4.6). Catalysed by nucleoside-diphosphate kinase: BM28_A0702.
Step 3: UTP <=> CTP. ATP + UTP + Ammonia <=> ADP + Orthophosphate + CTP (R00571, EC 6.3.4.2). Catalysed by CTP synthase: pyrG (BM28_A1142). Alternatively: ATP + UTP + L-Glutamine + H2O <=> ADP + Orthophosphate + CTP + L-Glutamate (R00573, EC 6.3.4.2). Catalysed by CTP synthase: pyrG.
Step 4: CTP <=> CDP. ATP + CDP <=> ADP + CTP (R00570, EC 2.7.4.6). Catalysed by nucleoside-diphosphate kinase: BM28_A0702.

Leucine degradation, leucine => acetoacetate + acetyl-CoA (module M00036, complete in this genome)
Step 1: L-Leucine <=> 4-Methyl-2-oxopentanoate. L-Leucine + 2-Oxoglutarate <=> 4-Methyl-2-oxopentanoate + L-Glutamate (R01090, EC 2.6.1.42). Catalysed by branched-chain amino acid aminotransferase: BM28_B0637.
Step 2: 4-Methyl-2-oxopentanoate + Enzyme N6-(lipoyl)lysine => [Dihydrolipoyllysine-residue (2-methylpropanoyl)transferase] S-(3-methylbutanoyl)dihydrolipoyllysine. Reaction R07601 then R07602.
Step 3: [Dihydrolipoyllysine-residue (2-methylpropanoyl)transferase] S-(3-methylbutanoyl)dihydrolipoyllysine <=> 3-Methylbutanoyl-CoA + Enzyme N6-(dihydrolipoyl)lysine. 3-Methylbutanoyl-CoA + Enzyme N6-(dihydrolipoyl)lysine <=> CoA + [Dihydrolipoyllysine-residue (2-methylpropanoyl)transferase] S-(3-methylbutanoyl)dihydrolipoyllysine (R04097, EC 2.3.1.168). Catalysed by 2-oxoisovalerate dehydrogenase E2 component (dihydrolipoyl transacylase): BM28_B0499.
Step 4: Enzyme N6-(dihydrolipoyl)lysine <=> Enzyme N6-(lipoyl)lysine. Reaction R07618 (lpdA, BM28_A1909, BM28_B0500), as in step 6 of module M00009.
Step 5: From the product of step 3: 3-Methylbutanoyl-CoA <=> 3-Methylcrotonyl-CoA. Reaction R04095.
Step 6: 3-Methylcrotonyl-CoA <=> 3-Methylglutaconyl-CoA. Reaction R04138.
Step 7: 3-Methylglutaconyl-CoA <=> (S)-3-Hydroxy-3-methylglutaryl-CoA. (S)-3-Hydroxy-3-methylglutaryl-CoA <=> 3-Methylglutaconyl-CoA + H2O (R02085, EC 4.2.1.18). Catalysed by methylglutaconyl-CoA hydratase: BM28_A0014, BM28_A0015.
Step 8: (S)-3-Hydroxy-3-methylglutaryl-CoA <=> Acetoacetate. (S)-3-Hydroxy-3-methylglutaryl-CoA <=> Acetyl-CoA + Acetoacetate (R01360, EC 4.1.3.4). Catalysed by hydroxymethylglutaryl-CoA lyase: BM28_A0016.

Coenzyme A biosynthesis, pantothenate => CoA (module M00120, complete in this genome)
Step 1: Pantothenate <=> D-4'-Phosphopantothenate. ATP + Pantothenate <=> ADP + D-4'-Phosphopantothenate (R03018, EC 2.7.1.33). Catalysed by type I pantothenate kinase: coaA (BM28_A2074).
Step 2: D-4'-Phosphopantothenate <=> (R)-4'-Phosphopantothenoyl-L-cysteine. CTP + D-4'-Phosphopantothenate + L-Cysteine <=> CMP + Diphosphate + (R)-4'-Phosphopantothenoyl-L-cysteine (R04231, EC 6.3.2.5). Catalysed by phosphopantothenoylcysteine decarboxylase / phosphopantothenate---cysteine ligase: BM28_B1041.
Step 3: (R)-4'-Phosphopantothenoyl-L-cysteine <=> Pantetheine 4'-phosphate. (R)-4'-Phosphopantothenoyl-L-cysteine <=> Pantetheine 4'-phosphate + CO2 (R03269, EC 4.1.1.36). Catalysed by phosphopantothenoylcysteine decarboxylase / phosphopantothenate---cysteine ligase: BM28_B1041.
Step 4: Pantetheine 4'-phosphate <=> Dephospho-CoA. ATP + Pantetheine 4'-phosphate <=> Diphosphate + Dephospho-CoA (R03035, EC 2.7.7.3). Catalysed by pantetheine-phosphate adenylyltransferase: coaD (BM28_A1107).
Step 5: Dephospho-CoA <=> CoA. ATP + Dephospho-CoA <=> ADP + CoA (R00130, EC 2.7.1.24). Catalysed by dephospho-CoA kinase: coaE (BM28_A2056).

Biotin biosynthesis, pimeloyl-ACP/CoA => biotin (module M00123, complete in this genome)
Step 1: Pimeloyl-[acyl-carrier protein] <=> 8-Amino-7-oxononanoate. Pimeloyl-[acyl-carrier protein] + L-Alanine <=> 8-Amino-7-oxononanoate + Acyl-carrier protein + CO2 (R10124, EC 2.3.1.47). Catalysed by 8-amino-7-oxononanoate synthase: bioF (BM28_B0468).
Step 2: New starting compound: Pimeloyl-CoA <=> 8-Amino-7-oxononanoate. Pimeloyl-CoA + L-Alanine <=> 8-Amino-7-oxononanoate + CoA + CO2 (R03210, EC 2.3.1.47). Catalysed by 8-amino-7-oxononanoate synthase: bioF.
Step 3: 8-Amino-7-oxononanoate <=> 7,8-Diaminononanoate. S-Adenosyl-L-methionine + 8-Amino-7-oxononanoate <=> S-Adenosyl-4-methylthio-2-oxobutanoate + 7,8-Diaminononanoate (R03231, EC 2.6.1.62). Catalysed by adenosylmethionine---8-amino-7-oxononanoate aminotransferase: bioA (BM28_B0466).
Step 4: 7,8-Diaminononanoate <=> Dethiobiotin. ATP + 7,8-Diaminononanoate + CO2 <=> ADP + Orthophosphate + Dethiobiotin (R03182, EC 6.3.3.3). Catalysed by dethiobiotin synthetase: bioD (BM28_B0467).
Step 5: Dethiobiotin <=> Biotin. Dethiobiotin + Sulfur donor + 2 S-Adenosyl-L-methionine + 2 e- + 2 H+ <=> Biotin + 2 L-Methionine + 2 5'-Deoxyadenosine (R01078, EC 2.8.1.6). Catalysed by biotin synthase: bioB (BM28_B0469).

Denitrification, nitrate => nitrogen (module M00529, complete in this genome)
Step 1: Nitrate <=> Nitrite. Nitrite + Acceptor + H2O <=> Nitrate + Reduced acceptor (R00798, EC 1.7.99.-). Catalysed by nitrate reductase / nitrite oxidoreductase, alpha subunit: narG (BM28_B0294); nitrate reductase / nitrite oxidoreductase, beta subunit: narH (BM28_B0293); nitrate reductase gamma subunit: narI (BM28_B0291).
Step 2: Nitrite <=> Nitric oxide. Nitric oxide + H2O + Ferricytochrome c <=> Nitrite + Ferrocytochrome c + H+ (R00783, EC 1.7.2.1). Catalysed by nitrite reductase (NO-forming): nirK (BM28_B0251). Alternatively: Nitric oxide + H2O + Oxidized azurin <=> Nitrite + Reduced azurin + H+ (R00785, EC 1.7.2.1). Catalysed by nitrite reductase (NO-forming): nirK.
Step 3: Nitric oxide <=> Nitrous oxide. 2 Nitric oxide + 2 Ferrocytochrome c + 2 H+ <=> Nitrous oxide + 2 Ferricytochrome c + H2O (R00294, EC 1.7.2.5). Catalysed by nitric oxide reductase subunit C: norC (BM28_B0239); nitric oxide reductase subunit B: norB (BM28_B0240).
Step 4: Nitrous oxide <=> Nitrogen. Nitrogen + 2 Ferricytochrome c + H2O <=> Nitrous oxide + 2 Ferrocytochrome c + 2 H+ (R02804, EC 1.7.2.4). Catalysed by nitrous-oxide reductase: nosZ (BM28_B0269).

Molybdenum cofactor biosynthesis, GTP => molybdenum cofactor (module M00880, complete in this genome)
Step 1: GTP <=> (8S)-3',8-Cyclo-7,8-dihydroguanosine 5'-triphosphate. GTP + S-Adenosyl-L-methionine + Reduced acceptor <=> (8S)-3',8-Cyclo-7,8-dihydroguanosine 5'-triphosphate + 5'-Deoxyadenosine + L-Methionine + Acceptor (R09394, EC 4.1.99.22). Catalysed by GTP 3',8-cyclase: moaA (BM28_A0969).
Step 2: (8S)-3',8-Cyclo-7,8-dihydroguanosine 5'-triphosphate <=> Precursor Z. (8S)-3',8-Cyclo-7,8-dihydroguanosine 5'-triphosphate + H2O <=> Precursor Z + Diphosphate (R11372, EC 4.6.1.17). Catalysed by cyclic pyranopterin monophosphate synthase: moaC (BM28_A1149).
Step 3: Precursor Z <=> Molybdopterin. Precursor Z + 2 Thiocarboxy-[sulfur-carrier protein] <=> Molybdopterin + 2 Sulfur-carrier protein (R09395, EC 2.8.1.12). Catalysed by molybdopterin synthase catalytic subunit: moaE (BM28_A0704).
Step 4: Molybdopterin <=> Adenylated molybdopterin. ATP + Molybdopterin <=> Diphosphate + Adenylated molybdopterin (R09726, EC 2.7.7.75). Catalysed by molybdopterin adenylyltransferase: mogA (BM28_B0471).
Step 5: Adenylated molybdopterin <=> Molybdoenzyme molybdenum cofactor. Adenylated molybdopterin + Molybdate <=> Molybdoenzyme molybdenum cofactor + AMP + H2O (R09735, EC 2.10.1.1). Catalysed by molybdopterin molybdotransferase: moeA (BM28_A1150).

Pyrimidine deoxyribonucleotide biosynthesis, UDP => dTTP (module M00938, complete in this genome)
Step 1: UDP <=> dUDP. Reaction R02018 (BM28_A1053, BM28_B0309, nrdF), as in step 7 of module M00053.
Step 2: dUDP <=> dUTP. Reaction R02331 (BM28_A0702), as in step 8 of module M00053.
Step 3: dUTP <=> dUMP. dUTP + H2O <=> dUMP + Diphosphate (R02100, EC 3.6.1.23). Catalysed by dUTP diphosphatase: BM28_A1676.
Step 4: dUMP <=> dTMP. dUMP + 5,10-Methylenetetrahydrofolate <=> Dihydrofolate + dTMP (R02101, EC 2.1.1.45). Catalysed by thymidylate synthase: thyA (BM28_A1411).
Step 5: dTMP <=> dTDP. Reaction R02094.
Step 6: dTDP <=> dTTP. ATP + dTDP <=> ADP + dTTP (R02093, EC 2.7.4.6). Catalysed by nucleoside-diphosphate kinase: BM28_A0702.

Tryptophan biosynthesis, chorismate => tryptophan (module M00023, complete in this genome)
Step 1: Chorismate <=> Anthranilate. Reaction R00985 or R00986.
Step 2: Anthranilate <=> N-(5-Phospho-D-ribosyl)anthranilate. N-(5-Phospho-D-ribosyl)anthranilate + Diphosphate <=> Anthranilate + 5-Phospho-alpha-D-ribose 1-diphosphate (R01073, EC 2.4.2.18). Catalysed by anthranilate phosphoribosyltransferase: trpD (BM28_A1147).
Step 3: N-(5-Phospho-D-ribosyl)anthranilate <=> 1-(2-Carboxyphenylamino)-1-deoxy-D-ribulose 5-phosphate (R03509, EC 5.3.1.24). Catalysed by phosphoribosylanthranilate isomerase: trpF (BM28_A2096).
Step 4: 1-(2-Carboxyphenylamino)-1-deoxy-D-ribulose 5-phosphate <=> Indoleglycerol phosphate. 1-(2-Carboxyphenylamino)-1-deoxy-D-ribulose 5-phosphate <=> Indoleglycerol phosphate + CO2 + H2O (R03508, EC 4.1.1.48). Catalysed by indole-3-glycerol phosphate synthase: trpC (BM28_A1148).
Step 5: Indoleglycerol phosphate <=> L-Tryptophan. L-Serine + Indoleglycerol phosphate <=> L-Tryptophan + D-Glyceraldehyde 3-phosphate + H2O (R02722, EC 4.2.1.20). Catalysed by tryptophan synthase alpha chain: trpA (BM28_A2093).

Adenine ribonucleotide biosynthesis, IMP => ADP,ATP (module M00049, complete in this genome)
Step 1: IMP <=> N6-(1,2-Dicarboxyethyl)-AMP. GTP + IMP + L-Aspartate <=> GDP + Orthophosphate + N6-(1,2-Dicarboxyethyl)-AMP (R01135, EC 6.3.4.4). Catalysed by adenylosuccinate synthase: BM28_A1685.
Step 2: N6-(1,2-Dicarboxyethyl)-AMP <=> AMP. N6-(1,2-Dicarboxyethyl)-AMP <=> Fumarate + AMP (R01083, EC 4.3.2.2). Catalysed by adenylosuccinate lyase: purB.
Step 3: AMP <=> ADP. ATP + AMP <=> 2 ADP (R00127, EC 2.7.4.3). Catalysed by adenylate kinase: BM28_A1223.
Step 4: ADP <=> ATP. ATP + NDP <=> ADP + Nucleoside triphosphate (R00331, EC 2.7.4.6). Catalysed by nucleoside-diphosphate kinase: BM28_A0702.

Entner-Doudoroff pathway, glucose-6P => glyceraldehyde-3P + pyruvate (module M00008, complete in this genome)
Step 1: beta-D-Glucose 6-phosphate <=> D-Glucono-1,5-lactone 6-phosphate. Reaction R02736 (BM28_B0743), as in step 1 of module M00004.
Step 2: D-Glucono-1,5-lactone 6-phosphate <=> 6-Phospho-D-gluconate. Reaction R02035 (BM28_B0744), as in step 2 of module M00004.
Step 3: 6-Phospho-D-gluconate <=> 2-Dehydro-3-deoxy-6-phospho-D-gluconate. 6-Phospho-D-gluconate <=> 2-Dehydro-3-deoxy-6-phospho-D-gluconate + H2O (R02036, EC 4.2.1.12). Catalysed by phosphogluconate dehydratase: BM28_B0745.
Step 4: 2-Dehydro-3-deoxy-6-phospho-D-gluconate <=> D-Glyceraldehyde 3-phosphate + Pyruvate (R05605, EC 4.1.2.14). Catalysed by 2-dehydro-3-deoxyphosphogluconate aldolase / (4S)-4-hydroxy-2-oxoglutarate aldolase: BM28_B0087.

Glycine cleavage system (module M00621, complete in this genome)
Step 1: Glycine + Lipoylprotein <=> [Protein]-S8-aminomethyldihydrolipoyllysine + CO2 (R03425, EC 1.4.4.2). Catalysed by glycine cleavage system P protein (glycine dehydrogenase): gcvP (BM28_B0693).
Step 2: [Protein]-S8-aminomethyldihydrolipoyllysine + Tetrahydrofolate <=> Dihydrolipoylprotein + 5,10-Methylenetetrahydrofolate + Ammonia (R04125, EC 2.1.2.10). Catalysed by glycine cleavage system T protein (aminomethyltransferase): gcvT (BM28_B0695).
Step 3: Dihydrolipoylprotein <=> Lipoylprotein. Dihydrolipoylprotein + NAD+ <=> Lipoylprotein + NADH + H+ (R03815, EC 1.8.1.4). Catalysed by dihydrolipoyl dehydrogenase: lpdA, BM28_A1909, BM28_B0500.
Step 4: From the substrate of step 2: Glycine + Tetrahydrofolate <=> Ammonia + 5,10-Methylenetetrahydrofolate. Glycine + Tetrahydrofolate + NAD+ <=> 5,10-Methylenetetrahydrofolate + Ammonia + CO2 + NADH + H+ (R01221, EC 1.4.1.27). Catalysed by glycine cleavage system P protein (glycine dehydrogenase): gcvP; dihydrolipoyl dehydrogenase: lpdA, BM28_A1909, BM28_B0500; glycine cleavage system T protein (aminomethyltransferase): gcvT; glycine cleavage system H protein: gcvH (BM28_B0694).

Leucine biosynthesis, 2-oxoisovalerate => 2-oxoisocaproate (module M00432, complete in this genome)
Step 1: 3-Methyl-2-oxobutanoic acid + Acetyl-CoA <=> alpha-Isopropylmalate. alpha-Isopropylmalate + CoA <=> Acetyl-CoA + 3-Methyl-2-oxobutanoic acid + H2O (R01213, EC 2.3.3.13). Catalysed by 2-isopropylmalate synthase: BM28_A0687, leuA (BM28_A1574).
Step 2: alpha-Isopropylmalate => (2R,3S)-3-Isopropylmalate. alpha-Isopropylmalate <=> 2-Isopropylmaleate + H2O (R03968, EC 4.2.1.33). Catalysed by 3-isopropylmalate/(R)-2-methylmalate dehydratase large subunit: leuC (BM28_A1896); 3-isopropylmalate/(R)-2-methylmalate dehydratase small subunit: leuD (BM28_B0847). Then: (2R,3S)-3-Isopropylmalate <=> 2-Isopropylmaleate + H2O (R04001, EC 4.2.1.33). Catalysed by 3-isopropylmalate/(R)-2-methylmalate dehydratase large subunit: leuC; 3-isopropylmalate/(R)-2-methylmalate dehydratase small subunit: leuD.
Step 3: (2R,3S)-3-Isopropylmalate <=> 4-Methyl-2-oxopentanoate. (2R,3S)-3-Isopropylmalate + NAD+ <=> (2S)-2-Isopropyl-3-oxosuccinate + NADH + H+ (R04426, EC 1.1.1.85). Catalysed by 3-isopropylmalate dehydrogenase: leuB (BM28_B0855). Then: 4-Methyl-2-oxopentanoate + CO2 <=> (2S)-2-Isopropyl-3-oxosuccinate (R01652). Non-enzymatic.

Lipoic acid biosynthesis, plants and bacteria, octanoyl-ACP => dihydrolipoyl-E2/H (module M00881, complete in this genome)
Step 1: Octanoyl-[acp] <=> [Lipoyl-carrier protein E2]-N6-octanoyl-L-lysine. Octanoyl-[acp] + Lipoyl-carrier protein E2 <=> [Lipoyl-carrier protein E2]-N6-octanoyl-L-lysine + Acyl-carrier protein (R12427, EC 2.3.1.181). Catalysed by lipoyl(octanoyl) transferase: lipB (BM28_B0561).
Step 2: [Lipoyl-carrier protein E2]-N6-octanoyl-L-lysine <=> Enzyme N6-(dihydrolipoyl)lysine. [Lipoyl-carrier protein E2]-N6-octanoyl-L-lysine + [Fe-S] cluster scaffold protein carrying a [4Fe-4S]2+ cluster + 2 S-Adenosyl-L-methionine + 2 Reduced [2Fe-2S] ferredoxin + 8 H+ <=> Enzyme N6-(dihydrolipoyl)lysine + [Fe-S] cluster scaffold protein + 2 Hydrogen sulfide + 4 Fe2+ + 2 L-Methionine + 2 5'-Deoxyadenosine + 2 Oxidized [2Fe-2S] ferredoxin (R12423, EC 2.8.1.8). Catalysed by lipoyl synthase: lipA (BM28_A1132).
Step 3: From the substrate of step 1: Octanoyl-[acp] <=> [Glycine cleavage system H]-N6-octanoyl-L-lysine. Octanoyl-[acp] + Glycine cleavage system H <=> [Glycine cleavage system H]-N6-octanoyl-L-lysine + Acyl-carrier protein (R12428, EC 2.3.1.181). Catalysed by lipoyl(octanoyl) transferase: lipB.
Step 4: [Glycine cleavage system H]-N6-octanoyl-L-lysine <=> Dihydrolipoylprotein. [Glycine cleavage system H]-N6-octanoyl-L-lysine + [Fe-S] cluster scaffold protein carrying a [4Fe-4S]2+ cluster + 2 S-Adenosyl-L-methionine + 2 Reduced [2Fe-2S] ferredoxin + 8 H+ <=> Dihydrolipoylprotein + [Fe-S] cluster scaffold protein + 2 Hydrogen sulfide + 4 Fe2+ + 2 L-Methionine + 2 5'-Deoxyadenosine + 2 Oxidized [2Fe-2S] ferredoxin (R12424, EC 2.8.1.8). Catalysed by lipoyl synthase: lipA.

Guanine ribonucleotide degradation, GMP => Urate (module M00959, complete in this genome)
Step 1: GMP <=> Guanosine. GMP + H2O <=> Guanosine + Orthophosphate (R01227, EC 3.1.3.5). Catalysed by 5'/3'-nucleotidase: surE.
Step 2: Guanosine <=> Guanine. Guanosine + Orthophosphate <=> Guanine + alpha-D-Ribose 1-phosphate (R02147, EC 2.4.2.1). Catalysed by purine-nucleoside/S-methyl-5'-thioadenosine phosphorylase / adenosine deaminase: BM28_A1537.
Step 3: Guanine <=> Xanthine. Guanine + H2O <=> Xanthine + Ammonia (R01676, EC 3.5.4.3). Catalysed by guanine deaminase: guaD (BM28_A0385).
Step 4: Xanthine <=> Urate. Reaction R02103 (xdhA, xdhB), as in step 7 of module M00958.

Serine biosynthesis, glycerate-3P => serine (module M00020, complete in this genome)
Step 1: 3-Phospho-D-glycerate <=> 3-Phosphonooxypyruvate. 3-Phospho-D-glycerate + NAD+ <=> 3-Phosphonooxypyruvate + NADH + H+ (R01513, EC 1.1.1.95). Catalysed by D-3-phosphoglycerate dehydrogenase / 2-oxoglutarate reductase: BM28_A1687, BM28_B0431.
Step 2: 3-Phosphonooxypyruvate <=> O-Phospho-L-serine. O-Phospho-L-serine + 2-Oxoglutarate <=> 3-Phosphonooxypyruvate + L-Glutamate (R04173, EC 2.6.1.52). Catalysed by phosphoserine aminotransferase: serC (BM28_A1689).
Step 3: O-Phospho-L-serine <=> L-Serine. O-Phospho-L-serine + H2O <=> L-Serine + Orthophosphate (R00582, EC 3.1.3.3). Catalysed by phosphoserine phosphatase: serB (BM28_A1403).

Proline biosynthesis, glutamate => proline (module M00015, complete in this genome)
Step 1: L-Glutamate <=> L-Glutamyl 5-phosphate. ATP + L-Glutamate <=> ADP + L-Glutamyl 5-phosphate (R00239, EC 2.7.2.11). Catalysed by glutamate 5-kinase: proB (BM28_A1839).
Step 2: L-Glutamyl 5-phosphate <=> L-Glutamate 5-semialdehyde. L-Glutamate 5-semialdehyde + Orthophosphate + NADP+ <=> L-Glutamyl 5-phosphate + NADPH + H+ (R03313, EC 1.2.1.41). Catalysed by glutamate-5-semialdehyde dehydrogenase: proA (BM28_A1838).
Step 3: L-Glutamate 5-semialdehyde <=> (S)-1-Pyrroline-5-carboxylate. L-Glutamate 5-semialdehyde <=> (S)-1-Pyrroline-5-carboxylate + H2O (R03314). Non-enzymatic.
Step 4: (S)-1-Pyrroline-5-carboxylate <=> L-Proline. L-Proline + NADP+ <=> (S)-1-Pyrroline-5-carboxylate + NADPH + H+ (R01251, EC 1.5.1.2). Catalysed by pyrroline-5-carboxylate reductase: proC (BM28_B0747).

Propanoyl-CoA metabolism, propanoyl-CoA => succinyl-CoA (module M00741, complete in this genome)
Step 1: Propanoyl-CoA <=> (S)-Methylmalonyl-CoA. ATP + Propanoyl-CoA + HCO3- <=> ADP + Orthophosphate + (S)-Methylmalonyl-CoA (R01859, EC 6.4.1.3). Catalysed by propionyl-CoA carboxylase alpha subunit: BM28_A1196; propionyl-CoA carboxylase beta subunit: BM28_A1195.
Step 2: (S)-Methylmalonyl-CoA <=> (R)-Methylmalonyl-CoA. (R)-Methylmalonyl-CoA <=> (S)-Methylmalonyl-CoA (R02765, EC 5.1.99.1). Catalysed by methylmalonyl-CoA/ethylmalonyl-CoA epimerase: BM28_A0830.
Step 3: (R)-Methylmalonyl-CoA <=> Succinyl-CoA (R00833, EC 5.4.99.2). Catalysed by methylmalonyl-CoA mutase: BM28_A1197.

Assimilatory sulfate reduction, sulfate => H2S (module M00176, complete in this genome)
Step 1: Sulfate <=> Adenylyl sulfate. ATP + Sulfate <=> Diphosphate + Adenylyl sulfate (R00529, EC 2.7.7.4). Catalysed by bifunctional enzyme CysN/CysC: cysN (BM28_A0205); sulfate adenylyltransferase subunit 2: BM28_A0204.
Step 2: Adenylyl sulfate <=> 3'-Phosphoadenylyl sulfate. ATP + Adenylyl sulfate <=> ADP + 3'-Phosphoadenylyl sulfate (R00509, EC 2.7.1.25). Catalysed by bifunctional enzyme CysN/CysC: cysN.
Step 3: 3'-Phosphoadenylyl sulfate <=> Sulfite. Thioredoxin + 3'-Phosphoadenylyl sulfate <=> Thioredoxin disulfide + Sulfite + Adenosine 3',5'-bisphosphate (R02021, EC 1.8.4.8). Catalysed by phosphoadenosine phosphosulfate reductase: cysH (BM28_A0195).
Step 4: Sulfite <=> Hydrogen sulfide. Reaction R00858 or R00859.

UDP-Glc biosynthesis, Glc => UDP-Glc (module M00549, complete in this genome)
Step 1: alpha-D-Glucose <=> alpha-D-Glucose 6-phosphate. ATP + alpha-D-Glucose <=> ADP + alpha-D-Glucose 6-phosphate (R01786, EC 2.7.1.2). Catalysed by glucokinase: BM28_B1025.
Step 2: alpha-D-Glucose 6-phosphate <=> D-Glucose 1-phosphate. D-Glucose 1-phosphate <=> alpha-D-Glucose 6-phosphate (R00959, EC 5.4.2.2). Catalysed by phosphoglucomutase: BM28_A0060.
Step 3: D-Glucose 1-phosphate <=> UDP-glucose. UTP + D-Glucose 1-phosphate <=> Diphosphate + UDP-glucose (R00289, EC 2.7.7.9). Catalysed by UTP--glucose-1-phosphate uridylyltransferase: galU (BM28_B0073).

Fatty acid biosynthesis, initiation (module M00082, complete in this genome)
Step 1: Acetyl-CoA <=> Malonyl-CoA. ATP + Acetyl-CoA + HCO3- <=> ADP + Orthophosphate + Malonyl-CoA (R00742, EC 6.4.1.2). Catalysed by acetyl-CoA carboxylase, biotin carboxylase subunit: accC (BM28_A0916); acetyl-CoA carboxylase carboxyl transferase subunit alpha: accA (BM28_A2017); acetyl-CoA carboxylase carboxyl transferase subunit beta: accD (BM28_A2092); acetyl-CoA carboxylase biotin carboxyl carrier protein: accB (BM28_A0918).
Step 2: Malonyl-CoA <=> Malonyl-[acyl-carrier protein]. Malonyl-CoA + Acyl-carrier protein <=> CoA + Malonyl-[acyl-carrier protein] (R01626, EC 2.3.1.39). Catalysed by [acyl-carrier-protein] S-malonyltransferase: fabD (BM28_A0477).
Step 3: From the substrate of step 1: Acetyl-CoA <=> Acetyl-[acyl-carrier protein]. Reaction R01624.
Step 4: Acetyl-[acyl-carrier protein] + Malonyl-[acyl-carrier protein] <=> Acetoacetyl-[acp]. Reaction R04355.
* Alternative to steps 3-4: Acetyl-CoA + Malonyl-[acyl-carrier protein] <=> Acetoacetyl-[acp]. Acetyl-CoA + Malonyl-[acyl-carrier protein] <=> Acetoacetyl-[acp] + CoA + CO2 (R10707, EC 2.3.1.180). Catalysed by 3-oxoacyl-[acyl-carrier-protein] synthase III: fabH (BM28_A0785).

Phosphatidylcholine (PC) biosynthesis, PE => PC (module M00091, complete in this genome)
Step 1: Phosphatidylethanolamine <=> Phosphatidyl-N-methylethanolamine. S-Adenosyl-L-methionine + Phosphatidylethanolamine <=> S-Adenosyl-L-homocysteine + Phosphatidyl-N-methylethanolamine (R02056, EC 2.1.1.17). Catalysed by phosphatidylethanolamine/phosphatidyl-N-methylethanolamine N-methyltransferase: BM28_A2116.
Step 2: Phosphatidyl-N-methylethanolamine <=> Phosphatidyl-N-dimethylethanolamine. S-Adenosyl-L-methionine + Phosphatidyl-N-methylethanolamine <=> S-Adenosyl-L-homocysteine + Phosphatidyl-N-dimethylethanolamine (R03424, EC 2.1.1.71). Catalysed by phosphatidylethanolamine/phosphatidyl-N-methylethanolamine N-methyltransferase: BM28_A2116.
Step 3: Phosphatidyl-N-dimethylethanolamine <=> Phosphatidylcholine. S-Adenosyl-L-methionine + Phosphatidyl-N-dimethylethanolamine <=> S-Adenosyl-L-homocysteine + Phosphatidylcholine (R01320, EC 2.1.1.71). Catalysed by phosphatidylethanolamine/phosphatidyl-N-methylethanolamine N-methyltransferase: BM28_A2116.

Arginine biosynthesis, ornithine => arginine (module M00844, complete in this genome)
Step 1: Carbamoyl phosphate + L-Ornithine <=> L-Citrulline. Carbamoyl phosphate + L-Ornithine <=> Orthophosphate + L-Citrulline (R01398, EC 2.1.3.3). Catalysed by ornithine carbamoyltransferase: BM28_A0333.
Step 2: L-Citrulline + L-Aspartate <=> N-(L-Arginino)succinate. ATP + L-Citrulline + L-Aspartate <=> AMP + Diphosphate + N-(L-Arginino)succinate (R01954, EC 6.3.4.5). Catalysed by argininosuccinate synthase: argG (BM28_A0076).
Step 3: N-(L-Arginino)succinate <=> L-Arginine + Fumarate. N-(L-Arginino)succinate <=> Fumarate + L-Arginine (R01086, EC 4.3.2.1). Catalysed by argininosuccinate lyase: BM28_A1969.

UDP-MurNAc biosynthesis, Fru-6P => UDP-MurNAc (module M00995, complete in this genome)
Step 1: D-Fructose 6-phosphate <=> D-Glucosamine 6-phosphate. Reaction R00768.
Step 2: D-Glucosamine 6-phosphate <=> alpha-D-Glucosamine 1-phosphate. alpha-D-Glucosamine 1-phosphate <=> D-Glucosamine 6-phosphate (R02060, EC 5.4.2.10). Catalysed by phosphoglucosamine mutase: glmM (BM28_A1693).
Step 3: alpha-D-Glucosamine 1-phosphate <=> N-Acetyl-alpha-D-glucosamine 1-phosphate. Reaction R05332.
Step 4: N-Acetyl-alpha-D-glucosamine 1-phosphate <=> UDP-N-acetyl-alpha-D-glucosamine. Reaction R00416.
Step 5: UDP-N-acetyl-alpha-D-glucosamine <=> UDP-N-acetyl-3-(1-carboxyvinyl)-D-glucosamine. Reaction R00660.
Step 6: UDP-N-acetyl-3-(1-carboxyvinyl)-D-glucosamine <=> UDP-N-acetylmuramate. UDP-N-acetylmuramate + NAD+ <=> UDP-N-acetyl-3-(1-carboxyvinyl)-D-glucosamine + NADH + H+ (R03191, EC 1.3.1.98). Catalysed by UDP-N-acetylmuramate dehydrogenase: murB (BM28_A1442). Alternatively: UDP-N-acetylmuramate + NADP+ <=> UDP-N-acetyl-3-(1-carboxyvinyl)-D-glucosamine + NADPH + H+ (R03192, EC 1.3.1.98). Catalysed by UDP-N-acetylmuramate dehydrogenase: murB.

Cysteine biosynthesis, serine => cysteine (module M00021, complete in this genome)
Step 1: L-Serine <=> O-Acetyl-L-serine. L-Serine + Acetyl-CoA <=> O-Acetyl-L-serine + CoA (R00586, EC 2.3.1.30). Catalysed by serine O-acetyltransferase: cysE (BM28_A1272).
Step 2: O-Acetyl-L-serine + Hydrogen sulfide <=> L-Cysteine. O-Acetyl-L-serine + Hydrogen sulfide <=> L-Cysteine + Acetate (R00897, EC 2.5.1.47). Catalysed by cysteine synthase: BM28_A1063.

Polyamine biosynthesis, arginine => ornithine => putrescine (module M00134, complete in this genome)
Step 1: L-Arginine <=> L-Ornithine. L-Arginine + H2O <=> L-Ornithine + Urea (R00551, EC 3.5.3.1). Catalysed by arginase: BM28_B0864.
Step 2: L-Ornithine <=> Putrescine. L-Ornithine <=> Putrescine + CO2 (R00670, EC 4.1.1.17). Catalysed by ornithine decarboxylase: BM28_B0100.

Phosphatidylethanolamine (PE) biosynthesis, PA => PS => PE (module M00093, complete in this genome)
Step 1: Phosphatidate <=> CDP-diacylglycerol. CTP + Phosphatidate <=> Diphosphate + CDP-diacylglycerol (R01799, EC 2.7.7.41). Catalysed by phosphatidate cytidylyltransferase: cdsA (BM28_A1164).
Step 2: CDP-diacylglycerol <=> Phosphatidylserine. CDP-diacylglycerol + L-Serine <=> CMP + Phosphatidylserine (R01800, EC 2.7.8.8). Catalysed by CDP-diacylglycerol---serine O-phosphatidyltransferase: pssA (BM28_A0466).
Step 3: Phosphatidylserine <=> Phosphatidylethanolamine. Reaction R02055.

CAM (Crassulacean acid metabolism), light (module M00169, complete in this genome)
Step 1: (S)-Malate <=> Pyruvate + CO2. (S)-Malate + NADP+ <=> Pyruvate + CO2 + NADPH + H+ (R00216, EC 1.1.1.40). Catalysed by malate dehydrogenase (oxaloacetate-decarboxylating)(NADP+): BM28_A0155, BM28_A0156, maeB (BM28_A1026).
Step 2: Pyruvate <=> Phosphoenolpyruvate. ATP + Pyruvate + Orthophosphate <=> AMP + Phosphoenolpyruvate + Diphosphate (R00206, EC 2.7.9.1). Catalysed by pyruvate, orthophosphate dikinase: ppdK (BM28_A0519).

GDP-Man biosynthesis, Fru-6P => GDP-Man (module M01000, complete in this genome)
Step 1: D-Fructose 6-phosphate <=> D-Mannose 6-phosphate. D-Mannose 6-phosphate <=> D-Fructose 6-phosphate (R00772, EC 5.3.1.8). Catalysed by mannose-6-phosphate isomerase: manA (BM28_A0550).
Step 2: D-Mannose 6-phosphate <=> D-Mannose 1-phosphate (R01818, EC 5.4.2.8). Catalysed by phosphomannomutase: BM28_B0339.
Step 3: D-Mannose 1-phosphate <=> GDP-mannose. Reaction R00885.

Reductive pentose phosphate cycle (Calvin cycle) (module M00165, partly present)
Step 1: CO2 + D-Ribulose 1,5-bisphosphate <=> 3-Phospho-D-glycerate. Reaction R00024.
Step 2: 3-Phospho-D-glycerate <=> 3-Phospho-D-glyceroyl phosphate. Reaction R01512 (BM28_A1730), as in step 4 of module M00003.
Step 3: 3-Phospho-D-glyceroyl phosphate <=> D-Glyceraldehyde 3-phosphate. Reaction R01061 (BM28_A1729), as in step 5 of module M00003.
Step 4: D-Glyceraldehyde 3-phosphate <=> Glycerone phosphate. Reaction R01015 (tpiA), as in step 6 of module M00003.
Step 5: D-Glyceraldehyde 3-phosphate + Glycerone phosphate <=> D-Fructose 1,6-bisphosphate. Reaction R01068 (BM28_B0838), as in step 7 of module M00003.
Step 6: D-Fructose 1,6-bisphosphate <=> D-Fructose 6-phosphate. Reaction R00762 (BM28_B0839, glpX), as in step 8 of module M00003.
